One subsystem of KBase model GCF_000236685.1, a genome-scale metabolic model of Sphaerochaeta pleomorpha str. Grapes: 7 reactions and 4 genes.
The model file names no subsystems; reactions are grouped by the subsystem or pathway that their identifiers have in BiGG, VMH, KEGG or MetaCyc, so a group may be only a fragment of its pathway.

1. N6-Acetyl-LL-2,6-diaminoheptanedioate amidohydrolase, EC 3.5.1.47
   H2O + N-acetyl-LL-2,6-diaminopimelate ⇌ Acetate + LL-2,6-Diaminopimelate  (cytosol)
   Genes: SPIGRAPES_RS08490

2. LL-2,6-diaminoheptanedioate:2-oxoglutarate aminotransferase, EC 2.6.1.83
   2-Oxoglutarate + LL-2,6-Diaminopimelate → H2O + L-Glutamate + H+ + tetrahydrodipicolinate  (cytosol)
   Genes: SPIGRAPES_RS03790

3. rxn03012, EC 3.5.99.-
   L-2-Amino-6-oxopimelate → H2O + H+ + tetrahydrodipicolinate  (cytosol)

4. UDP-N-acetylmuramoyl-L-alanyl-D-glutamate:(L)-meso-2,6-diaminoheptanedioate gamma-ligase (ADP-forming), EC 6.3.2.13
   ATP + meso-2,6-Diaminopimelate + UDP-N-acetylmuramoyl-L-alanyl-D-glutamate → ADP + Phosphate + H+ + UDP-N-acetylmuramoyl-L-alanyl-D-gamma-glutamyl-meso-2-6-diaminopimelate  (cytosol)
   Genes: SPIGRAPES_RS15990

5. UDP-N-acetylmuramoyl-L-alanyl-D-glutamyl-meso-2,6-diaminoheptanedioate:D-alanyl-D-alanine ligase(ADP-forming), EC 6.3.2.10, 6.3.2.15
   ATP + Ala-Ala + UDP-N-acetylmuramoyl-L-alanyl-D-gamma-glutamyl-meso-2-6-diaminopimelate → ADP + Phosphate + H+ + UDP-N-acetylmuramoyl-L-alanyl-D-glutamyl-6-carboxy-L-lysyl-D-alanyl- D-alanine  (cytosol)

6. meso-2,6-diaminoheptanedioate carboxy-lyase (L-lysine-forming), EC 4.1.1.20
   H+ + meso-2,6-Diaminopimelate → CO2 + L-Lysine  (cytosol)
   Genes: SPIGRAPES_RS03785

7. 2,3,4,5-Tetrahydrodipicolinate:NADP+ oxidoreductase, EC 1.3.1.26
   NADPH + H+ + Dihydrodipicolinate → NADP + tetrahydrodipicolinate  (cytosol)

Subsystem: Lysine biosynthesis